De Novo Triacylglycerol Biosynthesis TG(22:4(7Z,10Z,13Z,16Z)/18:2(9Z,12Z)/22:5(4Z,7Z,10Z,13Z,16Z)) (PW159248)

Organism: Bos taurus
Category: Metabolic
Propagated by homology from PW026215

Description:
A triglyceride (TG, triacylglycerol, TAG, or triacylglyceride) is an ester derived from glycerol and three fatty acids. Triglycerides are the main constituents of body fat in humans and other animals, as well as vegetable fat. They are also present in the blood to enable the bidirectional transference of adipose fat and blood glucose from the liver, and are a major component of human skin oils. (Wikipedia) De novo biosynthesis of triglycerides is also known as the phosphatidic acid pathway, and it is mainly associated with the liver and adipose tissue. All membrane-localized enzymes are coloured dark green in the image. First, dihydroxyacetone phosphate (or glycerone phosphate) from glycolysis is used by the cytosolic enzyme glycerol-3-phosphate dehydrogenase [NAD(+)] to synthesize sn-glycerol 3-phosphate. Second, the mitochondrial outer membrane enzyme glycerol-3-phosphate acyltransferase esterifies an acyl-group to the sn-1 position of sn-glycerol 3-phosphate to form 1-acyl-sn-glycerol 3-phosphate (lysophosphatidic acid or LPA). The next three steps are localized to the endoplasmic reticulum membrane. The enzyme 1-acyl-sn-glycerol-3-phosphate acyltransferase converts LPA into phosphatidic acid (1,2-diacyl-sn-glycerol 3-phosphate) by esterifying an acyl-group to the sn-2 position of the glycerol backbone. Next, magnesium-dependent phosphatidate phosphatase catalyzes the conversion of phosphatidic acid into diacylglycerol. Last, the enzyme diacylglycerol O-acyltransferase synthesizes triacylglycerol from diacylglycerol and a fatty acyl-CoA.

Reactions among these elements:
1. Dihydroxyacetone phosphate + NADH => Glycerol 3-phosphate + NAD; enzyme: Glycerol-3-phosphate dehydrogenase [NAD(+)], cytoplasmic (GPD1)
2. Adrenoyl-CoA + Glycerol 3-phosphate => Coenzyme A + LysoPA(22:4(7Z,10Z,13Z,16Z)/0:0); enzyme: Glycerol-3-phosphate acyltransferase (GNPAT)
3. LysoPA(22:4(7Z,10Z,13Z,16Z)/0:0) + Linoleoyl-CoA => Coenzyme A + PA(22:4(7Z,10Z,13Z,16Z)/18:2(9Z,12Z)); enzyme: 1-Acyl-sn-glycerol-3-phosphate acyltransferase
4. PA(22:4(7Z,10Z,13Z,16Z)/18:2(9Z,12Z)) + Water => DG(22:4(7Z,10Z,13Z,16Z)/18:2(9Z,12Z)/0:0) + Phosphate; enzyme: Phosphatidate phosphatase
5. DG(22:4(7Z,10Z,13Z,16Z)/18:2(9Z,12Z)/0:0) + Osbondoyl-CoA => TG(22:4(7Z,10Z,13Z,16Z)/18:2(9Z,12Z)/22:5(4Z,7Z,10Z,13Z,16Z)) + Coenzyme A; enzyme: Diacylglycerol O-acyltransferase

Proteins:
Glycerol-3-phosphate dehydrogenase [NAD(+)], cytoplasmic (GPD1, Q5EA88)

Metabolites:
Adrenoyl-CoA; Coenzyme A; DG(22:4(7Z,10Z,13Z,16Z)/18:2(9Z,12Z)/0:0); Dihydroxyacetone phosphate; Glycerol 3-phosphate; Hydrogen Ion; Linoleoyl-CoA; LysoPA(22:4(7Z,10Z,13Z,16Z)/0:0); NAD; NADH; Osbondoyl-CoA; PA(22:4(7Z,10Z,13Z,16Z)/18:2(9Z,12Z)); Phosphate; TG(22:4(7Z,10Z,13Z,16Z)/18:2(9Z,12Z)/22:5(4Z,7Z,10Z,13Z,16Z)); Water